Path2Models BMID000000141439: Glycine, serine and threonine metabolism
Organism: Rhodopseudomonas palustris (strain ATCC BAA-98 / CGA009)
36 reactions and 40 genes.
The model assigns no subsystems; reactions are grouped by the KEGG pathway of their KEGG reaction, so a group may be only a fragment of its pathway. Arrows are two-way because the pipeline did not curate directions.

reaction | equation | compartment | EC | gene rule | PMID
MNXR1363_i: L-serine hydro-lyase (adding homocysteine; L-cystathionine-forming) | H2O + L-cystathionine dizwitterion ⇌ homocysteine zwitterion + L-serine | intracellular | 4.2.1.22 | RPA2356 | -
MNXR949_i: Trimethylaminoacetate:L-homosysteine S-methyltransferase | homocysteine zwitterion + betaine ⇌ N,N-dimethylglycine zwitterion + L-methionine zwitterion | intracellular | 2.1.1.5 | RPA2181 or RPA2397 or RPA3702 or RPA4024 | -
MNXR5465_i: L-Serine:glyoxylate aminotransferase | L-serine + glyoxylate ⇌ glycine + 3-hydroxypyruvate | intracellular | 2.6.1.45 | RPA0789 or RPA2724 or RPA2796 | -
MNXR5056_i: L-Allothreonine acetaldehyde-lyase | glycine + acetaldehyde ⇌ L-allothreonine zwitterion | intracellular | 4.1.2.48, 4.1.2.49, 4.1.2.5 | RPA1588 or RPA2365 | -
MNXR2619_i: 5,10-Methylenetetrahydrofolate:glycine hydroxymethyltransferase | (6R)-5,10-methylenetetrahydrofolate + H2O + glycine ⇌ L-serine + (6S)-5,6,7,8-tetrahydrofolate | intracellular | 2.1.2.1 | RPA2724 or RPA2796 or RPA3848 | -
MNXR4896_i: L-Serine:pyruvate aminotransferase | pyruvate + L-serine ⇌ L-alanine zwitterion + 3-hydroxypyruvate | intracellular | 2.6.1.51 | RPA0789 | -
MNXR2769_i: D-Glycerate:NAD+ 2-oxidoreductase | H(+) + NADH(2-) + 3-hydroxypyruvate ⇌ D-glycerate + NAD(+) | intracellular | 1.1.1.26, 1.1.1.29, 1.1.1.79, 1.1.1.81 | RPA1797 or RPA0422 | -
MNXR3016_i: D-Glycerate:NADP+ 2-oxidoreductase | H(+) + 3-hydroxypyruvate + NADPH ⇌ D-glycerate + NADP(+) | intracellular | 1.1.1.79, 1.1.1.81, 1.1.1.92 | RPA1797 or RPA0422 | -
MNXR832_i: L-Aspartate-4-semialdehyde:NADP+ oxidoreductase (phosphorylating) | H(+) + 4-phosphonato-L-aspartic acid(2-) + NADPH ⇌ L-aspartate 4-semialdehyde + NADP(+) + phosphate | intracellular | 1.2.1.11 | RPA0230 | -
MNXR3044_i: L-Homoserine:NAD+ oxidoreductase | H(+) + NADH(2-) + L-aspartate 4-semialdehyde ⇌ L-homoserine zwitterion + NAD(+) | intracellular | 1.1.1.3 | RPA2504 | -
MNXR3047_i: ATP:L-homoserine O-phosphotransferase | H(+) + O-phosphonato-L-homoserine(2-) + ADP ⇌ ATP + L-homoserine zwitterion | intracellular | 2.7.1.39 | RPA4270 | -
MNXR3045_i: L-homoserine:NADP+ oxidoreductase | H(+) + L-aspartate 4-semialdehyde + NADPH ⇌ L-homoserine zwitterion + NADP(+) | intracellular | 1.1.1.3 | RPA2504 | -
MNXR18214_i: R08558 | H(+) + betaine aldehyde + NADPH ⇌ NADP(+) + choline | intracellular | 1.1.1.-, 1.1.1.1 | RPA2619 | -
MNXR56289_i: choline:acceptor 1-oxidoreductase | choline + an oxidized electron acceptor ⇌ AH2 + betaine aldehyde | intracellular | 1.1.99.1 | RPA2619 | -
MNXR1151_i: R08557 | H(+) + NADH(2-) + betaine aldehyde ⇌ NAD(+) + choline | intracellular | 1.1.1.-, 1.1.1.1, 1.1.99.1 | RPA2619 | -
MNXR4184_i: 3-Phospho-D-glycerate:NAD+ 2-oxidoreductase | H(+) + NADH(2-) + 3-phospho-hydroxypyruvate ⇌ 3-phospho-D-glycerate + NAD(+) | intracellular | 1.1.1.95 | RPA1744 or RPA2975 or RPA4308 | -
MNXR4195_i: 2-Phospho-D-glycerate 2,3-phosphomutase | 3-phospho-D-glycerate ⇌ 2-phospho-D-glycerate | intracellular | 5.4.2.1, 5.4.2.4 | RPA0340 or RPA1200 | -
MNXR2572_i: dihydrolipoylprotein:NAD+ oxidoreductase | H(+) + NADH(2-) + lipoylprotein ⇌ dihydrolipoylprotein + NAD(+) | intracellular | 1.8.1.4 | RPA0185 or RPA2863 | -
MNXR55550_i: S-aminomethyldihydrolipoylprotein:(6S)-tetrahydrofolate aminomethyltransferase (ammonia-forming) | NH4(+) + dihydrolipoylprotein + (6R)-5,10-methylenetetrahydrofolate ⇌ (6S)-5,6,7,8-tetrahydrofolate + S(8)-aminomethyldihydrolipoylprotein | intracellular | 2.1.2.10 | RPA3848 or RPA2724 or RPA2796 | -
MNXR55549_i: glycine:lipoylprotein oxidoreductase (decarboxylating and acceptor-aminomethylating) | CO(2) + S(8)-aminomethyldihydrolipoylprotein ⇌ glycine + lipoylprotein | intracellular | 1.4.4.2 | RPA3850 | -
MNXR5055_i: L-threonine acetaldehyde-lyase (glycine-forming) | glycine + acetaldehyde ⇌ L-threonine zwitterion | intracellular | 4.1.2.48, 4.1.2.5 | RPA1588 or RPA2365 | -
MNXR5058_i: L-threonine ammonia-lyase (2-oxobutanoate-forming) | NH4(+) + 2-oxobutanoate ⇌ L-threonine zwitterion | intracellular | 4.3.1.19 | RPA3967 | -
MNXR5064_i: O-phospho-L-homoserine phosphate-lyase (adding water;L-threonine-forming) | O-phosphonato-L-homoserine(2-) + H2O ⇌ L-threonine zwitterion + phosphate | intracellular | 4.2.3.1, 4.2.99.2 | RPA0839 | -
MNXR628_i: succinyl-CoA:glycine C-succinyltransferase (decarboxylating) | H(+) + glycine + succinyl-CoA(5-) ⇌ CoA + CO(2) + 5-aminolevulinate | intracellular | 2.3.1.37 | RPA0854 or RPA1554 | -
MNXR33777_i: Glycine:2-oxoglutarate aminotransferase | 2-oxoglutarate + glycine ⇌ glyoxylate + L-glutamate | intracellular | 2.6.1.4, 2.6.1.44 | RPA0789 | -
MNXR32268_i: 3-Phosphoserine:2-oxoglutarate aminotransferase | 2-oxoglutarate + O-phospho-L-serine ⇌ 3-phospho-hydroxypyruvate + L-glutamate | intracellular | 2.6.1.52 | RPA4309 | -
MNXR14580_i: Glycine:ferricytochrome-c oxidoreductase (deaminating) | H2O + 2 ferricytochrome c + glycine ⇌ 2 H(+) + NH4(+) + 2 ferrocytochrome c + glyoxylate | intracellular | 1.4.2.1 | RPA0789 | -
MNXR2774_i: glycine:oxygen oxidoreductase (deaminating) | H2O + glycine + dioxygen ⇌ NH4(+) + hydrogen peroxide + glyoxylate | intracellular | 1.4.3.19, 1.4.3.3 | RPA0789 | -
MNXR1358_i: L-cystathionine cysteine-lyase (deaminating; 2-oxobutanoate-forming) | H2O + L-cystathionine dizwitterion ⇌ NH4(+) + 2-oxobutanoate + L-cysteine zwitterion | intracellular | 4.4.1.1 | RPA0371 or RPA2357 | -
MNXR35532_i: L-serine hydro-lyase (adding hydrogen sulfide, L-cysteine-forming) | H2O + L-cysteine zwitterion ⇌ H(+) + L-serine + hydrogen sulfide | intracellular | 4.2.1.22, 4.4.1.1 | RPA2356 | -
MNXR4486_i: O-phospho-L-serine phosphohydrolase | H2O + O-phospho-L-serine ⇌ L-serine + phosphate | intracellular | 3.1.3.2, 3.1.3.26, 3.1.3.3, 3.1.3.8 | RPA2029 | -
MNXR4812_i: L-serine ammonia-lyase | NH4(+) + pyruvate ⇌ L-serine | intracellular | 4.2.1.13, 4.3.1.15, 4.3.1.17, 4.3.1.19 | RPA3967 | -
MNXR58187_i: CDP-diacylglycerol:L-serine 3-phosphatidyltransferase | H(+) + CMP + 3-sn-phosphatidyl-L-serine ⇌ a CDP-diacylglycerol + L-serine | intracellular | 2.7.8.8 | RPA2007 | -
MNXR5139_i: L-serine hydro-lyase [adding 1-C-(indol-3-yl)glycerol 3-phosphate; L-tryptophan and glyceraldehyde-3-phosphate-forming] | H2O + D-glyceraldehyde 3-phosphate + L-tryptophan zwitterion ⇌ L-serine + (1S,2R)-1-C-(indol-3-yl)glycerol 3-phosphate(2-) | intracellular | 4.2.1.20 | RPA0069 or RPA0070 or RPA1594 or RPA1596 | -
MNXR314_i: aminoacetone:oxygen oxidoreductase(deaminating) | NH4(+) + hydrogen peroxide + methylglyoxal ⇌ ammonioacetone + H2O + dioxygen | intracellular | 1.4.3.21, 1.4.3.4 | RPA0409 | -
MNXR861_i: ATP:L-aspartate 4-phosphotransferase | ATP + L-aspartate(1-) ⇌ 4-phosphonato-L-aspartic acid(2-) + ADP | intracellular | 2.7.2.4 | RPA0604 | -

Genes: RPA0340, RPA1200, RPA2619, RPA0789, RPA2724, RPA2796, RPA1744, RPA2975, RPA4308, RPA2356, RPA0371, RPA2357, RPA1588, RPA2365, RPA0604, RPA4309, RPA2029, RPA3848, RPA3967, RPA0839, RPA0230, RPA4270, RPA3850, RPA0854, RPA1554, RPA2504, RPA0409, RPA1797, RPA0422, RPA0185, RPA2863, RPA2007, RPA0069, RPA0070, RPA1594, RPA1596, RPA2181, RPA2397, RPA3702, RPA4024